One subsystem of GCA_002222615.2 (dienerlab/2026_strain_course), a genome-scale metabolic model of an organism or community that the file does not name: 11 reactions and 5 genes.

1. alpha-D-Glucose 1-phosphate 1,6-phosphomutase, EC 5.4.2.2
   Glucose-1-phosphate ⇌ D-glucose-6-phosphate  (cytosol)
   Genes: CP022412_2_3144

2. D-glucose-6-phosphate aldose-ketose-isomerase, EC 5.3.1.9
   D-glucose-6-phosphate ⇌ D-fructose-6-phosphate  (cytosol)
   Genes: CP022412_2_1379 or CP022412_2_3619 or CP022412_2_736

3. beta-D-Glucose 6-phosphate ketol-isomerase, EC 5.3.1.9
   beta-D-Glucose 6-phosphate ⇌ D-fructose-6-phosphate  (cytosol)
   Genes: CP022412_2_1379 or CP022412_2_3619 or CP022412_2_736

4. alpha-D-Glucose 6-phosphate ketol-isomerase, EC 5.3.1.9
   D-glucose-6-phosphate ⇌ beta-D-Glucose 6-phosphate  (cytosol)
   Genes: CP022412_2_1379 or CP022412_2_3619 or CP022412_2_736

5. alpha-D-glucose 1,6-phosphomutase, EC 5.4.2.2
   Glucose-1-phosphate ⇌ beta-D-Glucose 6-phosphate  (cytosol)
   Genes: CP022412_2_3144

6. D-Ribose 1,5-phosphomutase, EC 5.4.2.2
   Ribose 1-phosphate ⇌ ribose-5-phosphate  (cytosol)
   Genes: CP022412_2_3144

7. alpha-D-Hexose 1-phosphate 1,6-phosphomutase, EC 5.4.2.2
   alpha-D-Hexose 1-phosphate ⇌ alpha-D-Hexose 6-phosphate  (cytosol)
   Genes: CP022412_2_3144

8. 1,4-alpha-glucan branching enzyme (glycogen -> bglycogen), EC 2.4.1.18
   branching glycogen → Glycogen  (cytosol)
   Genes: CP022412_2_2602

9. 1,4-alpha-glucan branching enzyme, EC 2.4.1.18
   Amylose ⇌ Glycogen  (cytosol)
   Genes: CP022412_2_2602

10. D-Ribose 1,5-phosphomutase, EC 5.4.2.2
   Ribose 1-phosphate ⇌ alpha-D-Ribose 5-phosphate  (cytosol)
   Genes: CP022412_2_3144

11. alpha-D-Glucose 6-phosphate ketol-isomerase, EC 5.3.1.9
   6-O-phosphonato-alpha-D-glucopyranose ⇌ 6-O-phosphonato-beta-D-fructofuranose  (cytosol)
   Genes: CP022412_2_1379 or CP022412_2_3619 or CP022412_2_736

Genes: CP022412_2_1379, CP022412_2_3619, CP022412_2_736, CP022412_2_3144, CP022412_2_2602

Subsystem: starch biosynthesis